One subsystem of Path2Models BMID000000140603, a genome-scale metabolic model of Synechococcus sp. (strain WH7803): 38 reactions and 28 genes.
The model assigns no subsystems; reactions are grouped by the KEGG pathway of their KEGG reaction, so a group may be only a fragment of its pathway. Arrows are two-way because the pipeline did not curate directions.

reaction | equation | compartment | EC | gene rule | PMID
D-fructose-1,6-bisphosphate D-glyceraldehyde-3-phosphate-lyase (glycerone-phosphate-forming) | D-fructofuranose 1,6-bisphosphate(4-) <=> D-glyceraldehyde 3-phosphate + glycerone phosphate | intracellular | 4.1.2.13 | SynWH7803_1145 or SynWH7803_2152 | -
D-glyceraldehyde-3-phosphate:NAD+ oxidoreductase (phosphorylating) | H(+) + NADH(2-) + 3-phosphonato-D-glyceroyl phosphate(4-) <=> D-glyceraldehyde 3-phosphate + NAD(+) + phosphate | intracellular | 1.2.1.12, 1.2.1.13, 1.2.1.59 | SynWH7803_0789 or SynWH7803_1460 or SynWH7803_0029 | -
D-glyceraldehyde-3-phosphate aldose-ketose-isomerase | glycerone phosphate <=> D-glyceraldehyde 3-phosphate | intracellular | 5.3.1.1 | SynWH7803_1435 | -
D-glyceraldehyde-3-phosphate:NADP+ oxidoreductase (phosphorylating) | H(+) + 3-phosphonato-D-glyceroyl phosphate(4-) + NADPH <=> NADP(+) + D-glyceraldehyde 3-phosphate + phosphate | intracellular | 1.2.1.13, 1.2.1.59 | SynWH7803_0029 or SynWH7803_0789 or SynWH7803_1460 | -
Acetaldehyde:NADP+ oxidoreductase | H2O + NADP(+) + acetaldehyde <=> 2 H(+) + acetate + NADPH | intracellular | 1.2.1.3, 1.2.1.4, 1.2.1.5 | SynWH7803_0544 | -
Acetaldehyde:NAD+ oxidoreductase | H2O + acetaldehyde + NAD(+) <=> 2 H(+) + NADH(2-) + acetate | intracellular | 1.17.1.4, 1.2.1.18, 1.2.1.19, 1.2.1.21, 1.2.1.22, 1.2.1.24, 1.2.1.28, 1.2.1.3, 1.2.1.31, 1.2.1.32, 1.2.1.36, 1.2.1.39, 1.2.1.41, 1.2.1.46, 1.2.1.47, 1.2.1.48, 1.2.1.5, 1.2.1.69, 1.2.1.8, 1.5.1.12 | SynWH7803_0544 | -
Acetate:CoA ligase (AMP-forming) | diphosphate(3-) + AMP + acetyl-CoA(4-) <=> CoA + acetate + ATP | intracellular | 6.2.1.1 | SynWH7803_1040 | -
Acetate:CoA ligase (ADP-forming) | CoA + acetate + ATP <=> acetyl-CoA(4-) + ADP + phosphate | intracellular | 6.2.1.13 | SynWH7803_1040 | -
acetyl-CoA:enzyme N6-(dihydrolipoyl)lysine S-acetyltransferase | dihydrolipoylprotein + acetyl-CoA(4-) <=> CoA + [Dihydrolipoyllysine-residue acetyltransferase] S-acetyldihydrolipoyllysine | intracellular | 2.3.1.12 | SynWH7803_0582 or SynWH7803_1363 or SynWH7803_1734 or SynWH7803_1744 | -
R03270 | H(+) + [Dihydrolipoyllysine-residue acetyltransferase] S-acetyldihydrolipoyllysine + Thiamine diphosphate <=> 2-Hydroxyethyl-ThPP + Enzyme N6-(lipoyl)lysine | intracellular | 1.2.4.1 | SynWH7803_1363 or SynWH7803_1734 or SynWH7803_0582 or SynWH7803_1744 | -
pyruvate:thiamin diphosphate acetaldehydetransferase (decarboxylating) | H(+) + H(+) + pyruvate + Thiamine diphosphate <=> CO(2) + 2-Hydroxyethyl-ThPP | intracellular | 1.2.4.1, 2.2.1.6, 4.1.1.1 | SynWH7803_1363 or SynWH7803_1734 or SynWH7803_0645 or SynWH7803_1644 or SynWH7803_0582 or SynWH7803_1744 | -
pyruvate:ferredoxin 2-oxidoreductase (CoA-acetylating) | H(+) + CO(2) + reduced ferredoxin + acetyl-CoA(4-) <=> CoA + oxidized ferredoxin + pyruvate | intracellular | 1.2.7.-, 1.2.7.1 | SynWH7803_0582 or SynWH7803_1363 or SynWH7803_1734 or SynWH7803_1744 | -
ATP:pyruvate 2-O-phosphotransferase | pyruvate + ATP <=> H(+) + ADP + phosphoenolpyruvate | intracellular | 2.7.1.40 | SynWH7803_1218 or SynWH7803_2388 | -
2-phospho-D-glycerate hydro-lyase (phosphoenolpyruvate-forming) | H2O + phosphoenolpyruvate <=> 2-phospho-D-glycerate | intracellular | 4.2.1.11 | SynWH7803_2379 | -
2-Phospho-D-glycerate 2,3-phosphomutase | 3-phospho-D-glycerate <=> 2-phospho-D-glycerate | intracellular | 5.4.2.1, 5.4.2.4 | SynWH7803_0630 or SynWH7803_1565 or SynWH7803_1995 | -
ATP:oxaloacetate carboxy-lyase (transphosphorylating;phosphoenolpyruvate-forming) | CO(2) + ADP + phosphoenolpyruvate <=> ATP + oxaloacetate | intracellular | 4.1.1.49 | SynWH7803_0454 | -
GTP:oxaloacetate carboxy-lyase (adding GTP;phosphoenolpyruvate-forming) | H(+) + oxaloacetate + GTP <=> CO(2) + GDP(2-) + phosphoenolpyruvate | intracellular | 4.1.1.32 | SynWH7803_0454 | -
ITP:oxaloacetate carboxy-lyase (adding ITP; phosphoenolpyruvate-forming) | H(+) + CO(2) + phosphoenolpyruvate + IDP <=> ITP(3-) + oxaloacetate | intracellular | 4.1.1.32, 4.1.1.49 | SynWH7803_0454 | -
enzyme N6-(dihydrolipoyl)lysine:NAD+ oxidoreductase | H(+) + NADH(2-) + Enzyme N6-(lipoyl)lysine <=> dihydrolipoylprotein + NAD(+) | intracellular | 1.8.1.4 | SynWH7803_1744 or SynWH7803_0582 or SynWH7803_1363 or SynWH7803_1734 | -
ethanol:NAD+ oxidoreductase | H(+) + NADH(2-) + acetaldehyde <=> ethanol + NAD(+) | intracellular | 1.1.1.1, 1.1.1.6, 1.1.1.71, 1.1.1.78 | SynWH7803_0877 | -
Ethanol:NADP+ oxidoreductase | H(+) + NADPH + acetaldehyde <=> ethanol + NADP(+) | intracellular | 1.1.1.1, 1.1.1.184, 1.1.1.191, 1.1.1.2, 1.1.1.21, 1.1.1.215, 1.1.1.263, 1.1.1.265, 1.1.1.283, 1.1.1.71, 1.1.1.72, 1.1.1.79, 1.1.1.91 | SynWH7803_0877 | -
ethanol:cytochrome c oxidoreductase | 2 H(+) + 2 ferrocytochrome c + acetaldehyde <=> 2 ferricytochrome c + ethanol | intracellular | 1.1.2.8 | SynWH7803_0877 | -
ethanol:cytochrome c oxidoreductase | 2 H(+) + 2 a reduced cytochrome cL + acetaldehyde <=> ethanol + 2 Cytochrome cL | intracellular | 1.1.2.7 | SynWH7803_0877 | -
D-Fructose-1,6-bisphosphate 1-phosphohydrolase | H2O + D-fructofuranose 1,6-bisphosphate(4-) <=> beta-D-fructofuranose 6-phosphate(2-) + phosphate | intracellular | 3.1.3.11 | SynWH7803_1300 | -
alpha-D-Glucose 6-phosphate ketol-isomerase | beta-D-fructofuranose 6-phosphate(2-) <=> alpha-D-glucose 6-phosphate(2-) | intracellular | 5.3.1.9 | SynWH7803_1259 | -
alpha-D-Glucose 1-phosphate 1,6-phosphomutase | alpha-D-glucose 6-phosphate(2-) <=> alpha-D-glucose 1-phosphate(2-) | intracellular | 5.4.2.10, 5.4.2.2, 5.4.2.5, 5.4.2.6, 5.4.2.8 | SynWH7803_2164 | -
alpha-D-Glucose 6-phosphate ketol-isomerase | alpha-D-glucose 6-phosphate(2-) <=> beta-D-glucose 6-phosphate(2-) | intracellular | 5.1.3.15, 5.3.1.9 | SynWH7803_1259 | -
D-glucose-6-phosphate aldose-ketose-isomerase | beta-D-fructofuranose 6-phosphate(2-) <=> beta-D-glucose 6-phosphate(2-) | intracellular | 5.3.1.9 | SynWH7803_1259 | -
ATP:beta-D-glucose 6-phosphotransferase | H(+) + beta-D-glucose 6-phosphate(2-) + ADP <=> beta-D-glucose + ATP | intracellular | 2.7.1.1, 2.7.1.2 | SynWH7803_0763 or SynWH7803_0774 | -
Polyphosphate:D-glucose 6-phosphotransferase | beta-D-glucose + an oligophosphate <=> an oligophosphate + beta-D-glucose 6-phosphate(2-) | intracellular | 2.7.1.63 | SynWH7803_0763 or SynWH7803_0774 | -
Polyphosphate:D-glucose 6-phosphotransferase | an oligophosphate + alpha-D-glucose <=> an oligophosphate + alpha-D-glucose 6-phosphate(2-) | intracellular | 2.7.1.63 | SynWH7803_0763 or SynWH7803_0774 | -
ATP:alpha-D-glucose 6-phosphotransferase | H(+) + alpha-D-glucose 6-phosphate(2-) + ADP <=> ATP + alpha-D-glucose | intracellular | 2.7.1.1, 2.7.1.2 | SynWH7803_0763 or SynWH7803_0774 | -
alpha-D-Glucose 6-phosphate phosphohydrolase | H2O + alpha-D-glucose 6-phosphate(2-) <=> phosphate + alpha-D-glucose | intracellular | 3.1.3.9 | SynWH7803_0763 or SynWH7803_0774 | -
ADP:D-glucose 6-phosphotransferase | H(+) + AMP + alpha-D-glucose 6-phosphate(2-) <=> ADP + alpha-D-glucose | intracellular | 2.7.1.147 | SynWH7803_0763 or SynWH7803_0774 | -
ADP:D-glucose 6-phosphotransferase | H(+) + AMP + beta-D-glucose 6-phosphate(2-) <=> beta-D-glucose + ADP | intracellular | 2.7.1.147 | SynWH7803_0763 or SynWH7803_0774 | -
ATP:D-fructose-6-phosphate 1-phosphotransferase | H(+) + D-fructofuranose 1,6-bisphosphate(4-) + ADP <=> ATP + beta-D-fructofuranose 6-phosphate(2-) | intracellular | 2.7.1.11 | SynWH7803_1300 | -
ADP:D-fructose-6-phosphate 1-phosphotransferase | H(+) + AMP + D-fructofuranose 1,6-bisphosphate(4-) <=> ADP + beta-D-fructofuranose 6-phosphate(2-) | intracellular | 2.7.1.146 | SynWH7803_1300 | -
ATP:3-phospho-D-glycerate 1-phosphotransferase | 3-phosphonato-D-glyceroyl phosphate(4-) + ADP <=> 3-phospho-D-glycerate + ATP | intracellular | 2.7.2.3 | SynWH7803_2351 | -

Genes: SynWH7803_1145, SynWH7803_2152, SynWH7803_0544, SynWH7803_0877, SynWH7803_1363, SynWH7803_1734, SynWH7803_0645, SynWH7803_1644, SynWH7803_0582, SynWH7803_1744, SynWH7803_1218, SynWH7803_2388, SynWH7803_2379, SynWH7803_0630, SynWH7803_1565, SynWH7803_1995, SynWH7803_0789, SynWH7803_1460, SynWH7803_0029, SynWH7803_1435, SynWH7803_1300, SynWH7803_1259, SynWH7803_2164, SynWH7803_0763, SynWH7803_0774, SynWH7803_2351, SynWH7803_1040, SynWH7803_0454

Subsystem: Glycolysis / Gluconeogenesis